De Novo Triacylglycerol Biosynthesis TG(18:3(6Z,9Z,12Z)/22:1(13Z)/20:4(8Z,11Z,14Z,17Z)) (PW139442)

Organism: Mus musculus
Category: Metabolic
Propagated by homology from PW025449

Summary:
A triglyceride (TG, triacylglycerol, TAG, or triacylglyceride) is an ester derived from glycerol and three fatty acids. Triglycerides are the main constituents of body fat in humans and other animals, as well as vegetable fat. They are also present in the blood to enable the bidirectional transference of adipose fat and blood glucose from the liver, and are a major component of human skin oils. (Wikipedia) De novo biosynthesis of triglycerides is also known as the phosphatidic acid pathway, and it is mainly associated with the liver and adipose tissue. All membrane-localized enzymes are coloured dark green in the image. First, dihydroxyacetone phosphate (or glycerone phosphate) from glycolysis is used by the cytosolic enzyme glycerol-3-phosphate dehydrogenase [NAD(+)] to synthesize sn-glycerol 3-phosphate. Second, the mitochondrial outer membrane enzyme glycerol-3-phosphate acyltransferase esterifies an acyl-group to the sn-1 position of sn-glycerol 3-phosphate to form 1-acyl-sn-glycerol 3-phosphate (lysophosphatidic acid or LPA). The next three steps are localized to the endoplasmic reticulum membrane. The enzyme 1-acyl-sn-glycerol-3-phosphate acyltransferase converts LPA into phosphatidic acid (1,2-diacyl-sn-glycerol 3-phosphate) by esterifying an acyl-group to the sn-2 position of the glycerol backbone. Next, magnesium-dependent phosphatidate phosphatase catalyzes the conversion of phosphatidic acid into diacylglycerol. Last, the enzyme diacylglycerol O-acyltransferase synthesizes triacylglycerol from diacylglycerol and a fatty acyl-CoA.

Reactions among these elements:
1. Dihydroxyacetone phosphate + NADH => Glycerol 3-phosphate + NAD; enzyme: Glycerol-3-phosphate dehydrogenase [NAD(+)], cytoplasmic (Gpd1)
2. γ-Linolenoyl-CoA + Glycerol 3-phosphate => Coenzyme A + LysoPA(18:3(6Z,9Z,12Z)/0:0); enzyme: Glycerol-3-phosphate acyltransferase (Gpam)
3. LysoPA(18:3(6Z,9Z,12Z)/0:0) + Erucoyl-CoA => Coenzyme A + PA(18:3(6Z,9Z,12Z)/22:1(13Z)); enzyme: 1-Acyl-sn-glycerol-3-phosphate acyltransferase (Agpat2)
4. PA(18:3(6Z,9Z,12Z)/22:1(13Z)) + Water => DG(18:3(6Z,9Z,12Z)/22:1(13Z)/0:0) + Phosphate; enzyme: Phosphatidate phosphatase (Lpin1)
5. DG(18:3(6Z,9Z,12Z)/22:1(13Z)/0:0) + Eicosatetraenoyl-CoA => TG(18:3(6Z,9Z,12Z)/22:1(13Z)/20:4(8Z,11Z,14Z,17Z)) + Coenzyme A; enzyme: Diacylglycerol O-acyltransferase

Proteins:
Glycerol-3-phosphate dehydrogenase [NAD(+)], cytoplasmic (Gpd1, P13707); Glycerol-3-phosphate dehydrogenase [NAD(+)], cytoplasmic (Gpd1, Q5DTS5); Glycerol-3-phosphate acyltransferase; 1-acyl-sn-glycerol-3-phosphate acyltransferase

Genes in the diagram:
Gpam, Agpat1, Lpin1, Dgat1

Metabolites:
Coenzyme A; DG(18:3(6Z,9Z,12Z)/22:1(13Z)/0:0); Dihydroxyacetone phosphate; Eicosatetraenoyl-CoA; Erucoyl-CoA; Glycerol 3-phosphate; Hydrogen Ion; LysoPA(18:3(6Z,9Z,12Z)/0:0); NAD; NADH; PA(18:3(6Z,9Z,12Z)/22:1(13Z)); Phosphate; TG(18:3(6Z,9Z,12Z)/22:1(13Z)/20:4(8Z,11Z,14Z,17Z)); Water; γ-Linolenoyl-CoA